AGORA2 Acinetobacter pittii CIP 70 29: Glutathione metabolism
Organism: Acinetobacter pittii CIP 70 29
12 reactions and 20 genes.

1. (5-Glutamyl)-peptide:amino-acid 5-glutamyltransferase (5GLUP5T1), EC 2.3.2.2
   L-3-Cyanoalanine + L-glutamate + H+ ⇌ gamma-Glutamyl-beta-cyanoalanine + H2O  (cytosol)
   Genes: F928_RS11705
   MetaNetX MNXR74185

2. (5-Glutamyl)-peptide:amino-acid 5-glutamyltransferase (5GLUP5T2), EC 2.3.2.2
   L-3-Cyanoalanine + L-glutamate + 2 H+ → gamma-Glutamyl-3-aminopropiononitrile + CO2 + H2O  (cytosol)
   Genes: F928_RS11705
   MetaNetX MNXR79647

3. (5-L-Glutamyl)-L-amino-acid 5-glutamyltransferase (cyclizing) (AAGT)
   L-gamma-Glutamyl-L-amino acid ⇌ 5-oxoprolinate + L-2-Amino acid  (cytosol)
   Genes: WP_004703325.1

4. Alanyl Aminopeptidase (Cys-Gly) (AMPTASECG), EC 3.4.11.1, 3.4.11.2, 3.4.11.23, 3.4.13.-, 3.4.13.18
   L-cysteinylglycine + H2O → L-cysteine + Glycine  (cytosol)
   Genes: (F928_RS09190 or F928_RS07235 or WP_002118165.1 or WP_005073947.1) or F928_RS20685 or (F928_RS07080 or F928_RS08395) or F928_RS07510
   Rhea 28786; KEGG R00899; MetaNetX MNXR95828

5. Gamma-Glutamylcysteine Synthetase (GLUCYS), EC 6.3.2.2
   ATP + L-cysteine + L-glutamate → ADP + gamma-L-Glutamyl-L-cysteine + H+ + phosphate  (cytosol)
   Genes: F928_RS18215 or WP_005078706.1
   Rhea 13288; KEGG R00894; MetaNetX MNXR100074

6. Glutathione Synthetase (GTHS), EC 6.3.2.3
   ATP + gamma-L-Glutamyl-L-cysteine + Glycine → ADP + Reduced glutathione + H+ + phosphate  (cytosol)
   Genes: F928_RS18065
   Rhea 13560; KEGG R00497; MetaNetX MNXR100450

7. Glutathione: 15-HPETE oxidoreductase (GOR)
   15(S)-HPETE(1-) + 2 Reduced glutathione ⇌ Oxidized glutathione + H2O + (15S)-15-Hydroxy-5,8,11-cis-13-trans-eicosatetraenoate  (cytosol)
   Genes: WP_002114052.1 or WP_002114194.1 or F928_RS14310 or F928_RS20985

8. Glutathione Peroxidase (GTHP), EC 1.11.1.9
   2 Reduced glutathione + Hydrogen peroxide → Oxidized glutathione + 2 H2O  (cytosol)
   Genes: (WP_002114194.1 or F928_RS14310 or F928_RS20985 or WP_002114052.1) or (F928_RS14310 or F928_RS20985 or WP_002114194.1 or WP_002114052.1)
   MetaNetX MNXR2828

9. Glutathione:poly(4-glutamyl-cysteinyl)glycine 4-glutamylcysteinyltransferase (PGCGGCT)
   (gamma-Glutamylcysteine)n-glycine + Reduced glutathione ⇌ [Glu(-Cys)]n+1-Gly + Glycine  (cytosol)
   Genes: WP_005075339.1

10. (5-L-Glutamyl)-L-Amino-Acid 5-Glutamyltransferase (Cyclizing) (r0568), EC 2.3.2.4
   gamma-L-Glutamyl-L-cysteine → 5-oxoprolinate + L-cysteine  (cytosol)
   Genes: WP_004703325.1
   KEGG R02743; MetaNetX MNXR105350

11. Gamma-glutamyltransferase (GGTA), EC 2.3.2.2
   L-cysteinylglycine + L-glutamate → Reduced glutathione + H2O  (cytosol)
   Genes: F928_RS11705
   MetaNetX MNXR31648

12. trypanothione:hydroperoxide oxidoreductase (TPTHOR)
   N1,N8-Bis(glutathionyl)spermidine + Hydroperoxide ⇌ H2O + ROH + Trypanothione disulfide  (cytosol)
   Genes: WP_003652649.1 or WP_002118936.1

Genes: F928_RS11705, WP_004703325.1, F928_RS09190, F928_RS07235, WP_002118165.1, WP_005073947.1, F928_RS20685, F928_RS07080, F928_RS08395, F928_RS07510, F928_RS18215, WP_005078706.1, WP_002114052.1, WP_002114194.1, F928_RS14310, F928_RS20985, F928_RS18065, WP_005075339.1, WP_003652649.1, WP_002118936.1